reductive TCA cycle I in an organism or community that the file does not name
Subsystem of GCA_000018045.1 (dienerlab/2026_strain_course), a genome-scale metabolic model of an organism or community that the file does not name. It holds 27 reactions and 22 genes.

- NAD + L-Malate <=> H+ + NADH + Oxaloacetate in the cytosol. (S)-malate:NAD+ oxidoreductase (EC 1.1.1.37), encoded by CP000822_1_3853. KEGG R00342; MetaNetX MNXR101439.
- L-Malate <=> H2O + Fumarate in the cytosol. (S)-malate hydro-lyase (fumarate-forming) (EC 4.2.1.2), encoded by CP000822_1_1350 or CP000822_1_1351 or CP000822_1_2003 or CP000822_1_3078 or CP000822_1_3122 or CP000822_1_3574. KEGG R01082; MetaNetX MNXR99705.
- Fumarate + Menaquinol 8 => Succinate + Menaquinone 8 in the cytosol. fumarate reductase (EC 1.3.5.1), encoded by (CP000822_1_172 or CP000822_1_2011 or CP000822_1_3061 or CP000822_1_3062) and CP000822_1_3063 and CP000822_1_3064.
- ATP + CoA + Succinate <=> Phosphate + ADP + Succinyl-CoA in the cytosol. Succinate:CoA ligase (ADP-forming) (EC 6.2.1.5), encoded by (CP000822_1_2006 or CP000822_1_3207) and (CP000822_1_2007 or CP000822_1_3208). KEGG R00405; MetaNetX MNXR104635.
- Succinate + Ubiquinone-8 => Fumarate + Ubiquinol-8 in the cytosol. fumarate reductase complex (i.e. FRD, involved in anaerobic respiration, repressed in aerobic respiration) (EC 1.3.5.1), encoded by (CP000822_1_172 or CP000822_1_2011 or CP000822_1_3061 or CP000822_1_3062) and CP000822_1_3063 and CP000822_1_3064.
- Fumarate + 2-Demethylmenaquinol 8 => Succinate + 2-Demethylmenaquinone 8 in the cytosol. fumarate reductase (EC 1.3.5.1), encoded by (CP000822_1_172 or CP000822_1_2011 or CP000822_1_3061 or CP000822_1_3062) and CP000822_1_3063 and CP000822_1_3064.
- Succinate + Ubiquinone-6 => Fumarate + Ubiquinol-6 in the cytosol. Succinic dehydrogenase (EC 1.3.5.1), encoded by (CP000822_1_172 or CP000822_1_2011 or CP000822_1_3061 or CP000822_1_3062) and CP000822_1_3063 and CP000822_1_3064.
- Fumarate + Menaquinol6 => Succinate + Menaquinone6 in the cytosol. fumarate reductase (EC 1.3.5.1), encoded by (CP000822_1_172 or CP000822_1_2011 or CP000822_1_3061 or CP000822_1_3062) and CP000822_1_3063 and CP000822_1_3064.
- Fumarate [cytosol] + mql7 [extracellular space] <=> Succinate [cytosol] + Menaquinone 7 [extracellular space]. succinate dehydrogenase (menaquinol 7:0 proton) (EC 1.3.5.1), encoded by (CP000822_1_172 or CP000822_1_2011 or CP000822_1_3061 or CP000822_1_3062) and CP000822_1_3063 and CP000822_1_3064.
- Fumarate [cytosol] + methymenaquinol 7 [extracellular space] => Succinate [cytosol] + methylmenaquinone 7 [extracellular space]. succinate dehydrogenase (methylmenaquinol 7: 0proton) (EC 1.3.5.1), encoded by (CP000822_1_172 or CP000822_1_2011 or CP000822_1_3061 or CP000822_1_3062) and CP000822_1_3063 and CP000822_1_3064.
- Citrate <=> Isocitrate in the cytosol. citrate hydroxymutase (EC 4.2.1.3), encoded by CP000822_1_1133 or CP000822_1_1956 or CP000822_1_2347 or CP000822_1_2705. KEGG R01324; MetaNetX MNXR95384.
- NADP + Isocitrate => CO2 + NADPH + 2-Oxoglutarate in the cytosol. Isocitrate:NADP+ oxidoreductase (decarboxylating) (EC 1.1.1.42), encoded by CP000822_1_1523. KEGG R00267; MetaNetX MNXR100781.
- NADP + Isocitrate <=> H+ + NADPH + Oxalosuccinate in the cytosol. Isocitrate:NADP+ oxidoreductase (decarboxylating) (EC 1.1.1.42), encoded by CP000822_1_1523. KEGG R01899; MetaNetX MNXR105340.
- H+ + Oxalosuccinate => CO2 + 2-Oxoglutarate in the cytosol. oxalosuccinate carboxy-lyase (2-oxoglutarate-forming) (EC 1.1.1.42), encoded by CP000822_1_1523. KEGG R00268; MetaNetX MNXR105305.
- NADP + D-threo-Isocitric acid <=> H+ + NADPH + Oxalosuccinate in the cytosol. Isocitrate:NADP+ oxidoreductase (EC 1.1.1.42), encoded by CP000822_1_1523.
- NADP + D-erythro-Isocitric acid <=> H+ + NADPH + Oxalosuccinate in the cytosol. Isocitrate:NADP+ oxidoreductase (EC 1.1.1.42), encoded by CP000822_1_1523.
- Isocitrate <=> H2O + cis-Aconitate in the cytosol. isocitrate hydro-lyase (cis-aconitate-forming) (EC 4.2.1.3), encoded by CP000822_1_1133 or CP000822_1_1956 or CP000822_1_2347 or CP000822_1_2705. KEGG R01900; MetaNetX MNXR95387.
- Citrate <=> H2O + cis-Aconitate in the cytosol. citrate hydro-lyase (cis-aconitate-forming) (EC 4.2.1.3), encoded by CP000822_1_1133 or CP000822_1_1956 or CP000822_1_2347 or CP000822_1_2705. KEGG R01325; MetaNetX MNXR95386.
- D-threo-Isocitric acid <=> H2O + cis-Aconitate in the cytosol. isocitrate hydro-lyase (cis-aconitate-forming) (EC 4.2.1.3), encoded by CP000822_1_1133 or CP000822_1_1956 or CP000822_1_2347 or CP000822_1_2705.
- D-erythro-Isocitric acid <=> H2O + cis-Aconitate in the cytosol. isocitrate hydro-lyase (cis-aconitate-forming) (EC 4.2.1.3), encoded by CP000822_1_1133 or CP000822_1_1956 or CP000822_1_2347 or CP000822_1_2705.
- H+ + ATP + CoA + Itaconate <=> Phosphate + ADP + Itaconyl-CoA in the cytosol. Itaconate:CoA ligase (ADP-forming) (EC 6.2.1.5), encoded by (CP000822_1_2006 or CP000822_1_3207) and (CP000822_1_2007 or CP000822_1_3208). KEGG R02404; MetaNetX MNXR100884.
- NAD + 3-(3,5-Diiodo-4-hydroxyphenyl)lactate <=> H+ + NADH + 3,5-Diiodo-4-hydroxyphenylpyruvate in the cytosol. 3-(3,5-Diiodo-4-hydroxyphenyl)lactate:NAD+ oxidoreductase (EC 1.1.1.37), encoded by CP000822_1_3853. KEGG R03431; MetaNetX MNXR108165.
- H+ + CO2 + Acetyl-CoA + 2 Reducedferredoxin <=> Pyruvate + CoA + 2 Oxidizedferredoxin in the cytosol. pyruvate ferredoxin oxidoreductase (EC 1.2.7.1), no gene assigned.
- Citrate <=> D-threo-Isocitric acid in the cytosol. citrate hydroxymutase (EC 4.2.1.3), encoded by CP000822_1_1133 or CP000822_1_1956 or CP000822_1_2347 or CP000822_1_2705.
- NADP + D-threo-Isocitric acid => CO2 + NADPH + 2-Oxoglutarate in the cytosol. Isocitrate:NADP+ oxidoreductase (decarboxylating) (EC 1.1.1.42), encoded by CP000822_1_1523.
- Citrate <=> D-erythro-Isocitric acid in the cytosol. citrate hydroxymutase (EC 4.2.1.3), encoded by CP000822_1_1133 or CP000822_1_1956 or CP000822_1_2347 or CP000822_1_2705.
- NADP + D-erythro-Isocitric acid => CO2 + NADPH + 2-Oxoglutarate in the cytosol. Isocitrate:NADP+ oxidoreductase (decarboxylating) (EC 1.1.1.42), encoded by CP000822_1_1523.